output_pathwaytools_IAI1 (PaulineGHG/aucomana), a genome-scale metabolic model of an organism or community that the file does not name: subsystems with one or two reactions (part 6 of 6)

plastoquinol-9 biosynthesis II
- 4-hydroxy-3-nonaprenylbenzoate + H+ → 2-nonaprenylphenol + CO2 in the cytosol. 3-octaprenyl-4-hydroxybenzoate decarboxylase, encoded by ECIAI1_4036.

ubiquinol-9 biosynthesis (prokaryotic)
- 4-hydroxy-3-nonaprenylbenzoate + H+ → 2-nonaprenylphenol + CO2 in the cytosol. 3-octaprenyl-4-hydroxybenzoate decarboxylase, encoded by ECIAI1_4036.

dibenzothiophene desulfurization
- FMN + NADH + 2 H+ → FMNH2 + NAD+ in the cytosol. 4-hydroxyphenylacetate 3-monooxygenase small component, Flavin:NADH reductase, encoded by (ECIAI1_1052) or (ECIAI1_4566) or (ECIAI1_4037).

stearate biosynthesis I (animals and fungi)
- palmitate + CoA + ATP → palmitoyl-CoA + diphosphate + AMP in the cytosol. acyl-CoA synthetase (long-chain-fatty-acid--CoA ligase), encoded by ECIAI1_1874.

ceramide and sphingolipid recycling and degradation (yeast)
- palmitate + CoA + ATP → palmitoyl-CoA + diphosphate + AMP in the cytosol. acyl-CoA synthetase (long-chain-fatty-acid--CoA ligase), encoded by ECIAI1_1874.

sphingosine and sphingosine-1-phosphate metabolism
- palmitate + CoA + ATP → palmitoyl-CoA + diphosphate + AMP in the cytosol. acyl-CoA synthetase (long-chain-fatty-acid--CoA ligase), encoded by ECIAI1_1874.

linoleate biosynthesis II (animals)
- oleate + CoA + ATP → oleoyl-CoA + AMP + diphosphate in the cytosol. acyl-CoA synthetase (long-chain-fatty-acid--CoA ligase), encoded by ECIAI1_1874.

oleate biosynthesis I (plants)
- oleate + CoA + ATP → oleoyl-CoA + AMP + diphosphate in the cytosol. acyl-CoA synthetase (long-chain-fatty-acid--CoA ligase), encoded by ECIAI1_1874.

dimethylsulfoniopropanoate biosynthesis I (Wollastonia)
- H2O + NAD+ + dimethyl(3-oxopropyl)sulfanium → dimethylsulfoniopropanoate + NADH + 2 H+ in the cytosol. betaine aldehyde dehydrogenase, NAD-dependent, encoded by ECIAI1_0309.

dimethylsulfoniopropanoate biosynthesis II (Spartina)
- H2O + NAD+ + dimethyl(3-oxopropyl)sulfanium → dimethylsulfoniopropanoate + NADH + 2 H+ in the cytosol. betaine aldehyde dehydrogenase, NAD-dependent, encoded by ECIAI1_0309.

arsenic detoxification (plants)
- arsenate + glutathione + a glutaredoxin dithiol + 2 H+ → arsenous acid + a [glutaredoxin]-glutathione disulfide + H2O in the cytosol. arsenate reductase, encoded by ECIAI1_3650.

arsenate detoxification III
- arsenate + glutathione + a glutaredoxin dithiol + 2 H+ → arsenous acid + a [glutaredoxin]-glutathione disulfide + H2O in the cytosol. arsenate reductase, encoded by ECIAI1_3650.

3,5-dichlorocatechol degradation
- 2-chloro-cis-dienelactone + H2O → H+ + 2-chloromaleylacetate in the cytosol. putative enzyme, encoded by ECIAI1_3149.

3-chlorocatechol degradation I (ortho)
- trans-dienelactone + H2O → H+ + 2-maleylacetate in the cytosol. putative enzyme, encoded by ECIAI1_3149.

4,5-dichlorocatechol degradation
- 5-chloro-trans-dienelactone + H2O → 5-chloromaleylacetate + H+ in the cytosol. putative enzyme, encoded by ECIAI1_3149.

3,4,6-trichlorocatechol degradation
- 2,5-dichloro-trans-dienelactone + H2O → 2,5-dichloromaleylacetate + H+ in the cytosol. putative enzyme, encoded by ECIAI1_3149.

spermine and spermidine degradation I
- acetyl-CoA + spermine → CoA + H+ + N1-acetylspermine in the cytosol. spermidine N1-acetyltransferase, encoded by ECIAI1_1634.
- acetyl-CoA + spermidine → N1-acetylspermidine + H+ + CoA in the cytosol. spermidine N1-acetyltransferase, encoded by ECIAI1_1634.

queuosine biosynthesis III (queuosine salvage)
- a guanine34 in tRNA + preQ1 → a 7-aminomethyl-7-deazaguanosine34 in tRNA + guanine in the cytosol. tRNA-guanine transglycosylase, encoded by ECIAI1_0406.
- S-adenosyl-L-methionine + a 7-aminomethyl-7-deazaguanosine34 in tRNA → an epoxyqueuosine34 in tRNA + adenine + L-methionine + H+ in the cytosol. S-adenosylmethionine:tRNA ribosyltransferase-isomerase, encoded by ECIAI1_0405.

polymyxin resistance
- α-D-Kdo-(2→4)-α-D-Kdo-(2→6)-lipid A (E. coli) + 4-amino-4-deoxy-α-L-arabinopyranosyl ditrans,octacis-undecaprenyl phosphate → 4'-α-L-Ara4N-α-Kdo-(2→4)-α-Kdo-(2→6)-[P4'-α-L-ara4N]-lipid A + di-trans,octa-cis-undecaprenyl phosphate in the cytosol. 4-amino-4-deoxy-L-arabinose transferase, encoded by ECIAI1_2334.
- UDP-4-deoxy-4-formamido-β-L-arabinopyranose + di-trans,octa-cis-undecaprenyl phosphate → 4-deoxy-4-formamido-α-L-arabinopyranosyl ditrans,octacis-undecaprenyl phosphate + UDP in the cytosol. undecaprenyl phosphate-L-Ara4FN transferase, encoded by ECIAI1_2330.

DIBOA-glucoside biosynthesis
- (1S,2R)-1-C-(indol-3-yl)glycerol 3-phosphate ⇌ indole + D-glyceraldehyde 3-phosphate in the cytosol. tryptophan synthase, encoded by (ECIAI1_1281) or (ECIAI1_1280).

guanylyl molybdenum cofactor biosynthesis
- MoO2-molybdopterin cofactor + GTP + H+ → guanylyl molybdenum cofactor + diphosphate in the cytosol. molybdopterin-guanine dinucleotide biosynthesis protein B, encoded by (ECIAI1_4056) or (ECIAI1_4055).

taurine degradation IV
- taurine + 2-oxoglutarate + dioxygen → H+ + sulfite + 2-aminoacetaldehyde + succinate + CO2 in the cytosol. taurine dioxygenase, 2-oxoglutarate-dependent, encoded by ECIAI1_0367.

tRNA-uridine 2-thiolation (yeast mitochondria)
- L-cysteine + an [L-cysteine desulfurase]-L-cysteine → L-alanine + an [L-cysteine desulfurase]-S-sulfanyl-L-cysteine in the cytosol. cysteine desulfurase (tRNA sulfurtransferase), PLP-dependent, encoded by ECIAI1_2582.

tRNA-uridine 2-thiolation (thermophilic bacteria)
- L-cysteine + an [L-cysteine desulfurase]-L-cysteine → L-alanine + an [L-cysteine desulfurase]-S-sulfanyl-L-cysteine in the cytosol. cysteine desulfurase (tRNA sulfurtransferase), PLP-dependent, encoded by ECIAI1_2582.

tRNA-uridine 2-thiolation (cytoplasmic)
- L-cysteine + an [L-cysteine desulfurase]-L-cysteine → L-alanine + an [L-cysteine desulfurase]-S-sulfanyl-L-cysteine in the cytosol. cysteine desulfurase (tRNA sulfurtransferase), PLP-dependent, encoded by ECIAI1_2582.

L-alanine biosynthesis III
- L-cysteine + an [L-cysteine desulfurase]-L-cysteine → L-alanine + an [L-cysteine desulfurase]-S-sulfanyl-L-cysteine in the cytosol. cysteine desulfurase (tRNA sulfurtransferase), PLP-dependent, encoded by ECIAI1_2582.

tRNA-uridine 2-thiolation (mammalian mitochondria)
- L-cysteine + an [L-cysteine desulfurase]-L-cysteine → L-alanine + an [L-cysteine desulfurase]-S-sulfanyl-L-cysteine in the cytosol. cysteine desulfurase (tRNA sulfurtransferase), PLP-dependent, encoded by ECIAI1_2582.

methanol oxidation to carbon dioxide
- formate + an oxidized hydrogenase 3 → CO2 + a reduced hydrogenase 3 in the cytosol. hydrogenase 3, Fe-S subunit, encoded by (ECIAI1_2818) or (ECIAI1_2814).

nitrate reduction VIII (dissimilatory)
- nitrate [cytosol] + 2 H+ [cytosol] + a menaquinol [cytosol] → nitrite [cytosol] + H2O [cytosol] + a menaquinone [cytosol] + 2 H+ [extracellular]. nitrate reductase 2 (NRZ), encoded by (ECIAI1_1470) or (ECIAI1_1471) or (ECIAI1_1469) or (ECIAI1_1248) or (ECIAI1_1247) or (ECIAI1_1468) or (ECIAI1_1250) or (ECIAI1_2289) or (ECIAI1_1249).

hydrogen oxidation I (aerobic)
- H2 + an oxidized unknown electron carrier ⇌ a reduced unknown two electron carrier in the cytosol. hydrogenase 1, encoded by (ECIAI1_1014) or (ECIAI1_1013).

GDP-D-glycero-alpha-D-manno-heptose biosynthesis
- D-sedoheptulose 7-phosphate → D-glycero-D-manno-heptose 7-phosphate in the cytosol. D-sedoheptulose 7-phosphate isomerase, encoded by ECIAI1_0262.

candicidin biosynthesis
- acetyl-CoA + a [carboxyl-carrier protein dimer]-N6-carboxybiotinyl-L-lysine → malonyl-CoA + a [biotin carboxyl-carrier-protein dimer]-N6-biotinyl-L-lysine in the cytosol. acetyl-CoA carboxylase, beta (carboxyltranferase) subunit, encoded by (ECIAI1_2393) or (ECIAI1_0185) or (ECIAI1_2396).

lipoate biosynthesis and incorporation II
- a [lipoyl-carrier protein]-L-lysine + octanoate + ATP → a [lipoyl-carrier protein] N6-octanoyl-L-lysine + AMP + diphosphate + H+ in the cytosol. lipoate-protein ligase A, encoded by ECIAI1_4609.
- 2 S-adenosyl-L-methionine + an [Fe-S] cluster scaffold protein carrying a [4Fe-4S]+2 cluster + 6 H+ + a [lipoyl-carrier protein] N6-octanoyl-L-lysine + 2 a reduced ferredoxin [iron-sulfur] cluster → 2 5'-deoxyadenosine + 2 L-methionine + an [Fe-S] cluster scaffold protein + 2 S2- + 4 Fe2+ + 2 an oxidized ferredoxin [iron-sulfur] cluster + a [lipoyl-carrier protein]-N6-[(R)-dihydrolipoyl]-L-lysine in the cytosol. lipoate synthase, encoded by ECIAI1_0611.

cyanuric acid degradation I
- carbamate + 2 H+ → CO2 + ammonium in the cytosol. cyanase, no gene assigned.

urea degradation I
- carbamate + 2 H+ → CO2 + ammonium in the cytosol. cyanase, no gene assigned.

cyanuric acid degradation II
- carbamate + 2 H+ → CO2 + ammonium in the cytosol. cyanase, no gene assigned.

hydrogen to trimethylamine N-oxide electron transfer
- a menaquinone [cytosol] + 2 H+ [cytosol] + H2 [extracellular] ⇌ a menaquinol [cytosol] + 2 H+ [extracellular]. hydrogen:menaquinone oxidoreductase, encoded by (ECIAI1_3145) or (ECIAI1_3143) or (ECIAI1_3146) or (ECIAI1_3144).
- trimethylamine N-oxide [extracellular] + H+ [extracellular] + a menaquinol [cytosol] → H2O [extracellular] + trimethylamine [extracellular] + a menaquinone [cytosol]. Trimethylamine-N-oxide reductase (menaquinone), encoded by (ECIAI1_1040) or (ECIAI1_1039).

glycerol-3-phosphate to cytochrome bo oxidase electron transfer
- a ubiquinone + sn-glycerol 3-phosphate → an ubiquinol + glycerone phosphate in the cytosol. sn-glycerol 3-phosphate:ubiquinone oxidoreductase, encoded by (ECIAI1_2321) or (ECIAI1_2320) or (ECIAI1_2319) or (ECIAI1_3569).

NADH to trimethylamine N-oxide electron transfer
- trimethylamine N-oxide [extracellular] + H+ [extracellular] + a menaquinol [cytosol] → H2O [extracellular] + trimethylamine [extracellular] + a menaquinone [cytosol]. Trimethylamine-N-oxide reductase (menaquinone), encoded by (ECIAI1_1040) or (ECIAI1_1039).

succinate to cytochrome bd oxidase electron transfer
- 2 an ubiquinol [cytosol] + dioxygen [cytosol] + 4 H+ [cytosol] → 2 a ubiquinone [cytosol] + 4 H+ [extracellular] + 2 H2O [cytosol]. cytochrome d terminal oxidase, encoded by (ECIAI1_0708) or (ECIAI1_1019) or (ECIAI1_3375) or (ECIAI1_1020) or (ECIAI1_0709).
- a ubiquinone + succinate → an ubiquinol + fumarate in the cytosol. fumarate reductase (anaerobic), encoded by (ECIAI1_4391) or (ECIAI1_0698) or (ECIAI1_4390) or (ECIAI1_0697).

NADH to cytochrome bd oxidase electron transfer II
- 2 an ubiquinol [cytosol] + dioxygen [cytosol] + 4 H+ [cytosol] → 2 a ubiquinone [cytosol] + 4 H+ [extracellular] + 2 H2O [cytosol]. cytochrome d terminal oxidase, encoded by (ECIAI1_0708) or (ECIAI1_1019) or (ECIAI1_3375) or (ECIAI1_1020) or (ECIAI1_0709).

oleate beta-oxidation (thioesterase-dependent, yeast)
- (2E,5Z)-tetradecenoyl-CoA ⇌ (3E,5Z)-tetradeca-3,5-dienoyl-CoA in the cytosol. fused enoyl-CoA hydratase and epimerase and isomerase; 3-hydroxyacyl-CoA dehydrogenase, encoded by (ECIAI1_4039) or (ECIAI1_2418).
- (3E,5Z)-tetradeca-3,5-dienoyl-CoA + H2O → H+ + (3E,5Z)-tetradecadienoate + CoA in the cytosol. acyl-CoA thioesterase II, encoded by (ECIAI1_0456) or (ECIAI1_0711).

pseudouridine degradation
- D-ribofuranose 5-phosphate + uracil ⇌ pseudouridine 5'-phosphate + H2O in the cytosol. 16S rRNA pseudouridylate 516 synthase, encoded by (ECIAI1_2900) or (ECIAI1_2717) or (ECIAI1_1287) or (ECIAI1_4244) or (ECIAI1_0058) or (ECIAI1_3316) or (ECIAI1_2265) or (ECIAI1_1173) or (ECIAI1_1121) or (ECIAI1_2395) or (ECIAI1_2846).

autoinducer AI-2 degradation
- autoinducer 2 + ATP → H+ + (2S)-2-hydroxy-3,4-dioxopentyl phosphate + ADP in the cytosol. autoinducer AI-2 kinase, encoded by ECIAI1_1523.

cis-zeatin biosynthesis
- an adenosine37 in tRNA + prenyl diphosphate → N6-(3-methylbut-2-en-1-yl)-adenosine37 in tRNA + diphosphate in the cytosol. delta(2)-isopentenylpyrophosphate tRNA-adenosine transferase, encoded by ECIAI1_4404.

alkylnitronates degradation
- nitrite + 3 NAD(P)H + 5 H+ → ammonium + 3 NAD(P)+ + 2 H2O in the cytosol. nitrite reductase, encoded by (ECIAI1_3504) or (ECIAI1_3505).

5'-deoxyadenosine degradation II
- 5'-deoxyadenosine + H2O → 5-deoxy-D-ribose + adenine in the cytosol. 5'-methylthioadenosine/S-adenosylhomocysteine nucleosidase, encoded by ECIAI1_0158.

methylphosphonate degradation I
- S-adenosyl-L-methionine + α-D-ribose-1-methylphosphonate 5-phosphate + a reduced unknown two electron carrier → 5-phospho-α-D-ribose 1,2-cyclic phosphate + methane + 5'-deoxyadenosine + H+ + L-methionine + an oxidized unknown electron carrier in the cytosol. carbon-phosphorus lyase complex, encoded by (ECIAI1_4325) or (ECIAI1_4328) or (ECIAI1_4326) or (ECIAI1_4327) or (ECIAI1_4331) or (ECIAI1_4329) or (ECIAI1_4330).
- 5-phospho-α-D-ribose 1,2-cyclic phosphate + H2O → H+ + α-D-ribose 1,5-bisphosphate in the cytosol. phosphoribosyl 1,2-cyclic phosphodiesterase, encoded by ECIAI1_4322.

methylphosphonate degradation II
- S-adenosyl-L-methionine + α-D-ribose-1-methylphosphonate 5-phosphate + a reduced unknown two electron carrier → 5-phospho-α-D-ribose 1,2-cyclic phosphate + methane + 5'-deoxyadenosine + H+ + L-methionine + an oxidized unknown electron carrier in the cytosol. carbon-phosphorus lyase complex, encoded by (ECIAI1_4325) or (ECIAI1_4328) or (ECIAI1_4326) or (ECIAI1_4327) or (ECIAI1_4331) or (ECIAI1_4329) or (ECIAI1_4330).

chitobiose degradation
- N-monoacetylchitobiose 6'-phosphate + H2O → N-acetyl-D-glucosamine 6-phosphate + D-glucosamine in the cytosol. putative 6-phospho-beta-glucosidase, encoded by (ECIAI1_3020) or (ECIAI1_2808) or (ECIAI1_1794) or (ECIAI1_1546) or (ECIAI1_3901).

proline to cytochrome bo oxidase electron transfer
- a ubiquinone + L-proline → an ubiquinol + H+ + (S)-1-pyrroline-5-carboxylate in the cytosol. fused DNA-binding transcriptional regulator; proline dehydrogenase; pyrroline-5-carboxylate dehydrogenase, encoded by ECIAI1_1059.

caffeine degradation III (bacteria, via demethylation)
- xanthine + H2O + NAD+ ⇌ urate + NADH + H+ in the cytosol. xanthine dehydrogenase, encoded by (ECIAI1_2986) or (ECIAI1_2987).

theophylline degradation
- xanthine + H2O + NAD+ ⇌ urate + NADH + H+ in the cytosol. xanthine dehydrogenase, encoded by (ECIAI1_2986) or (ECIAI1_2987).

lipoate biosynthesis and incorporation III (Bacillus)
- 2 S-adenosyl-L-methionine + an [Fe-S] cluster scaffold protein carrying a [4Fe-4S]+2 cluster + 6 H+ + a [lipoyl-carrier protein] N6-octanoyl-L-lysine + 2 a reduced ferredoxin [iron-sulfur] cluster → 2 5'-deoxyadenosine + 2 L-methionine + an [Fe-S] cluster scaffold protein + 2 S2- + 4 Fe2+ + 2 an oxidized ferredoxin [iron-sulfur] cluster + a [lipoyl-carrier protein]-N6-[(R)-dihydrolipoyl]-L-lysine in the cytosol. lipoate synthase, encoded by ECIAI1_0611.

lipoate biosynthesis and incorporation I
- 2 S-adenosyl-L-methionine + an [Fe-S] cluster scaffold protein carrying a [4Fe-4S]+2 cluster + 6 H+ + a [lipoyl-carrier protein] N6-octanoyl-L-lysine + 2 a reduced ferredoxin [iron-sulfur] cluster → 2 5'-deoxyadenosine + 2 L-methionine + an [Fe-S] cluster scaffold protein + 2 S2- + 4 Fe2+ + 2 an oxidized ferredoxin [iron-sulfur] cluster + a [lipoyl-carrier protein]-N6-[(R)-dihydrolipoyl]-L-lysine in the cytosol. lipoate synthase, encoded by ECIAI1_0611.

actinorhodin biosynthesis
- a 3,5,7,9,11,13,15-hepta-oxo-hexadecanoyl-[PKS-acp] + NADPH + H+ → 9-hydroxy-3,5,7,11,13,15-hexaoxohexadecanoyl-[PKS-acp] + NADP+ in the cytosol. putative oxidoreductase; similar to aldo/keto reductase, encoded by ECIAI1_1834.

succinate to chytochrome c oxidase via cytochrome c6
- succinate [extracellular] + a plastoquinone [cytosol] → fumarate [extracellular] + a plastoquinol [cytosol]. fumarate reductase (anaerobic), encoded by (ECIAI1_4391) or (ECIAI1_0698) or (ECIAI1_4390) or (ECIAI1_0697).

succinate to plastoquinol oxidase
- succinate [extracellular] + a plastoquinone [cytosol] → fumarate [extracellular] + a plastoquinol [cytosol]. fumarate reductase (anaerobic), encoded by (ECIAI1_4391) or (ECIAI1_0698) or (ECIAI1_4390) or (ECIAI1_0697).

succinate to cytochrome c oxidase via plastocyanin
- succinate [extracellular] + a plastoquinone [cytosol] → fumarate [extracellular] + a plastoquinol [cytosol]. fumarate reductase (anaerobic), encoded by (ECIAI1_4391) or (ECIAI1_0698) or (ECIAI1_4390) or (ECIAI1_0697).

hypotaurine degradation
- acetaldehyde + H2O + NAD+ → NADH + 2 H+ + acetate in the cytosol. gamma-Glu-gamma-aminobutyraldehyde dehydrogenase, NAD(P)H-dependent, encoded by ECIAI1_1325.

leukotriene biosynthesis
- leukotriene-C4 + a proteinogenic amino acid → an α-(γ-L-glutamyl)-L-amino acid + leukotriene-D4 in the cytosol. gamma-glutamyltranspeptidase, encoded by ECIAI1_3591.

indole-3-acetate biosynthesis II
- (indol-3-yl)acetamide + H2O → (indol-3-yl)acetate + ammonium in the cytosol. putative synthetase/amidase, encoded by (ECIAI1_0609) or (ECIAI1_4419).
- L-tryptophan + 2-oxoglutarate ⇌ (indol-3-yl)pyruvate + L-glutamate in the cytosol. aspartate aminotransferase, PLP-dependent, encoded by ECIAI1_0969.

indole-3-acetate biosynthesis III (bacteria)
- (indol-3-yl)acetamide + H2O → (indol-3-yl)acetate + ammonium in the cytosol. putative synthetase/amidase, encoded by (ECIAI1_0609) or (ECIAI1_4419).

indole-3-acetate biosynthesis IV (bacteria)
- (indol-3-yl)acetamide + H2O → (indol-3-yl)acetate + ammonium in the cytosol. putative synthetase/amidase, encoded by (ECIAI1_0609) or (ECIAI1_4419).

2'-deoxymugineic acid phytosiderophore biosynthesis
- ATP + H2O + L-methionine → S-adenosyl-L-methionine + phosphate + diphosphate in the cytosol. methionine adenosyltransferase 1, encoded by ECIAI1_3075.

S-adenosyl-L-methionine biosynthesis
- ATP + H2O + L-methionine → S-adenosyl-L-methionine + phosphate + diphosphate in the cytosol. methionine adenosyltransferase 1, encoded by ECIAI1_3075.

L-methionine degradation I (to L-homocysteine)
- ATP + H2O + L-methionine → S-adenosyl-L-methionine + phosphate + diphosphate in the cytosol. methionine adenosyltransferase 1, encoded by ECIAI1_3075.

ethylene biosynthesis I (plants)
- ATP + H2O + L-methionine → S-adenosyl-L-methionine + phosphate + diphosphate in the cytosol. methionine adenosyltransferase 1, encoded by ECIAI1_3075.

spermine biosynthesis
- S-adenosyl-L-methionine + H+ → CO2 + S-adenosyl 3-(methylsulfanyl)propylamine in the cytosol. S-adenosylmethionine decarboxylase, encoded by ECIAI1_0118.

spermidine biosynthesis I
- S-adenosyl-L-methionine + H+ → CO2 + S-adenosyl 3-(methylsulfanyl)propylamine in the cytosol. S-adenosylmethionine decarboxylase, encoded by ECIAI1_0118.
- putrescine + S-adenosyl 3-(methylsulfanyl)propylamine ⇌ H+ + spermidine + S-methyl-5'-thioadenosine in the cytosol. spermidine synthase (putrescine aminopropyltransferase), encoded by ECIAI1_0119.

sedoheptulose bisphosphate bypass
- D-sedoheptulose 1,7-bisphosphate ⇌ glycerone phosphate + D-erythrose 4-phosphate in the cytosol. fructose-bisphosphate aldolase class I, encoded by (ECIAI1_2171) or (ECIAI1_3045).

D-cycloserine biosynthesis
- L-serine + acetyl-CoA → O-acetyl-L-serine + CoA in the cytosol. serine acetyltransferase, encoded by ECIAI1_3780.

N-3-oxalyl-L-2,3-diaminopropanoate biosynthesis
- L-serine + acetyl-CoA → O-acetyl-L-serine + CoA in the cytosol. serine acetyltransferase, encoded by ECIAI1_3780.

L-sorbose degradation
- D-sorbitol 6-phosphate + NAD+ ⇌ keto-D-fructose 6-phosphate + NADH + H+ in the cytosol. sorbitol-6-phosphate dehydrogenase, encoded by ECIAI1_2797.

D-sorbitol degradation II
- D-sorbitol 6-phosphate + NAD+ ⇌ keto-D-fructose 6-phosphate + NADH + H+ in the cytosol. sorbitol-6-phosphate dehydrogenase, encoded by ECIAI1_2797.

indolmycin biosynthesis
- H+ + H2O + (S)-1-pyrroline-5-carboxylate ⇌ L-glutamate-5-semialdehyde in the cytosol. L-glutamate 5-semialdehyde dehydratase (spontaneous), no gene assigned.

pyruvate fermentation to acetate VI
- succinate + CoA + ATP ⇌ succinyl-CoA + ADP + phosphate in the cytosol. succinyl-CoA synthetase, encoded by (ECIAI1_0701) or (ECIAI1_0702).

succinate to cytochrome bo oxidase electron transfer
- a ubiquinone + succinate → an ubiquinol + fumarate in the cytosol. fumarate reductase (anaerobic), encoded by (ECIAI1_4391) or (ECIAI1_0698) or (ECIAI1_4390) or (ECIAI1_0697).

aerobic respiration II (cytochrome c) (yeast)
- a ubiquinone + succinate → an ubiquinol + fumarate in the cytosol. fumarate reductase (anaerobic), encoded by (ECIAI1_4391) or (ECIAI1_0698) or (ECIAI1_4390) or (ECIAI1_0697).

N-methylpyrrolidone degradation
- succinate semialdehyde + NAD+ + H2O → succinate + NADH + 2 H+ in the cytosol. gamma-Glu-gamma-aminobutyraldehyde dehydrogenase, NAD(P)H-dependent, encoded by ECIAI1_1325.

4-aminobutanoate degradation IV
- succinate semialdehyde + NAD+ + H2O → succinate + NADH + 2 H+ in the cytosol. gamma-Glu-gamma-aminobutyraldehyde dehydrogenase, NAD(P)H-dependent, encoded by ECIAI1_1325.

assimilatory sulfate reduction III
- H+ + ATP + sulfate ⇌ adenosine 5'-phosphosulfate + diphosphate in the cytosol. sulfate adenylyltransferase, encoded by (ECIAI1_2854) or (ECIAI1_2853).
- sulfite + 3 NADPH + 5 H+ → hydrogen sulfide + 3 H2O + 3 NADP+ in the cytosol. sulfite reductase, encoded by (ECIAI1_2867) or (ECIAI1_2868).

assimilatory sulfate reduction II
- H+ + ATP + sulfate ⇌ adenosine 5'-phosphosulfate + diphosphate in the cytosol. sulfate adenylyltransferase, encoded by (ECIAI1_2854) or (ECIAI1_2853).

sulfite oxidation III
- H+ + ATP + sulfate ⇌ adenosine 5'-phosphosulfate + diphosphate in the cytosol. sulfate adenylyltransferase, encoded by (ECIAI1_2854) or (ECIAI1_2853).

lactose and galactose degradation I
- D-tagatofuranose 1,6-bisphosphate → glycerone phosphate + D-glyceraldehyde 3-phosphate in the cytosol. D-tagatose 1,6-bisphosphate aldolase 2, encoded by (ECIAI1_3287) or (ECIAI1_2170) or (ECIAI1_2169) or (ECIAI1_3280).

thiamine salvage I
- thiamine + ATP → H+ + thiamine phosphate + ADP in the cytosol. thiamin kinase, encoded by ECIAI1_1143.
- thiamine phosphate + ATP → thiamine diphosphate + ADP in the cytosol. thiamin-monophosphate kinase, encoded by ECIAI1_0417.

thiamine diphosphate biosynthesis IV (eukaryotes)
- 4-methyl-5-(2-phosphooxyethyl)thiazole + 4-amino-2-methyl-5-(diphosphooxymethyl)pyrimidine + H+ → thiamine phosphate + diphosphate in the cytosol. thiamin phosphate synthase (thiamin phosphate pyrophosphorylase), encoded by ECIAI1_4208.

acyl-CoA hydrolysis
- a 2,3,4-saturated fatty acyl CoA + H2O → a 2,3,4-saturated fatty acid + CoA + H+ in the cytosol. acyl-CoA thioesterase II, encoded by (ECIAI1_0456) or (ECIAI1_0497) or (ECIAI1_0711).

thioredoxin pathway
- an oxidized thioredoxin + NADPH + H+ → a reduced thioredoxin + NADP+ in the cytosol. thioredoxin reductase, FAD/NAD(P)-binding, encoded by ECIAI1_0928.

thiosulfate disproportionation IV (rhodanese)
- thiosulfate + hydrogen cyanide → 2 H+ + sulfite + thiocyanate in the cytosol. thiosulfate:cyanide sulfurtransferase (rhodanese), encoded by (ECIAI1_1333) or (ECIAI1_3568).

L-threonine degradation V
- L-threonine → ammonium + 2-oxobutanoate in the cytosol. catabolic threonine dehydratase, PLP-dependent, encoded by (ECIAI1_3261) or (ECIAI1_3266) or (ECIAI1_3959).

aminopropanol phosphate biosynthesis II
- L-threonine + NAD+ → L-2-amino-3-oxobutanoate + NADH + H+ in the cytosol. threonine 3-dehydrogenase, NAD(P)-binding, encoded by ECIAI1_3789.
- L-2-amino-3-oxobutanoate + H+ → aminoacetone + CO2 in the cytosol. L-2-amino-3-oxobutanoate decarboxylation (spontaneous), no gene assigned.

glycine biosynthesis IV
- L-threonine ⇌ glycine + acetaldehyde in the cytosol. L-allo-threonine aldolase, PLP-dependent, encoded by ECIAI1_0910.

trehalose biosynthesis I
- UDP-α-D-glucose + D-glucopyranose 6-phosphate → α,α-trehalose 6-phosphate + UDP + H+ in the cytosol. trehalose-6-phosphate synthase, encoded by ECIAI1_1981.
- α,α-trehalose 6-phosphate + H2O → α,α-trehalose + phosphate in the cytosol. trehalose-6-phosphate phosphatase, biosynthetic, encoded by ECIAI1_1982.

trehalose biosynthesis III
- α,α-trehalose 6-phosphate + H2O → α,α-trehalose + phosphate in the cytosol. trehalose-6-phosphate phosphatase, biosynthetic, encoded by ECIAI1_1982.

indole-3-acetate biosynthesis VI (bacteria)
- L-tryptophan + 2-oxoglutarate ⇌ (indol-3-yl)pyruvate + L-glutamate in the cytosol. aspartate aminotransferase, PLP-dependent, encoded by ECIAI1_0969.

L-tryptophan degradation IV (via indole-3-lactate)
- L-tryptophan + 2-oxoglutarate ⇌ (indol-3-yl)pyruvate + L-glutamate in the cytosol. aspartate aminotransferase, PLP-dependent, encoded by ECIAI1_0969.

L-tryptophan degradation XIII (Stickland reaction)
- L-tryptophan + 2-oxoglutarate ⇌ (indol-3-yl)pyruvate + L-glutamate in the cytosol. aspartate aminotransferase, PLP-dependent, encoded by ECIAI1_0969.

L-tryptophan degradation VIII (to tryptophol)
- L-tryptophan + 2-oxoglutarate ⇌ (indol-3-yl)pyruvate + L-glutamate in the cytosol. aspartate aminotransferase, PLP-dependent, encoded by ECIAI1_0969.

L-tyrosine degradation II
- L-tyrosine + 2-oxoglutarate ⇌ 3-(4-hydroxyphenyl)pyruvate + L-glutamate in the cytosol. aspartate aminotransferase, PLP-dependent, encoded by (ECIAI1_4285) or (ECIAI1_0969).

L-tyrosine degradation I
- L-tyrosine + 2-oxoglutarate ⇌ 3-(4-hydroxyphenyl)pyruvate + L-glutamate in the cytosol. aspartate aminotransferase, PLP-dependent, encoded by (ECIAI1_4285) or (ECIAI1_0969).

atromentin biosynthesis
- L-tyrosine + 2-oxoglutarate ⇌ 3-(4-hydroxyphenyl)pyruvate + L-glutamate in the cytosol. aspartate aminotransferase, PLP-dependent, encoded by (ECIAI1_4285) or (ECIAI1_0969).

L-tyrosine degradation III
- L-tyrosine + 2-oxoglutarate ⇌ 3-(4-hydroxyphenyl)pyruvate + L-glutamate in the cytosol. aspartate aminotransferase, PLP-dependent, encoded by (ECIAI1_4285) or (ECIAI1_0969).

4-hydroxyphenylpyruvate biosynthesis
- L-tyrosine + 2-oxoglutarate ⇌ 3-(4-hydroxyphenyl)pyruvate + L-glutamate in the cytosol. aspartate aminotransferase, PLP-dependent, encoded by (ECIAI1_4285) or (ECIAI1_0969).

L-tyrosine degradation V (Stickland reaction)
- L-tyrosine + 2-oxoglutarate ⇌ 3-(4-hydroxyphenyl)pyruvate + L-glutamate in the cytosol. aspartate aminotransferase, PLP-dependent, encoded by (ECIAI1_4285) or (ECIAI1_0969).

rosmarinic acid biosynthesis I
- L-tyrosine + 2-oxoglutarate ⇌ 3-(4-hydroxyphenyl)pyruvate + L-glutamate in the cytosol. aspartate aminotransferase, PLP-dependent, encoded by (ECIAI1_4285) or (ECIAI1_0969).

(S)-reticuline biosynthesis I
- L-tyrosine + 2-oxoglutarate ⇌ 3-(4-hydroxyphenyl)pyruvate + L-glutamate in the cytosol. aspartate aminotransferase, PLP-dependent, encoded by (ECIAI1_4285) or (ECIAI1_0969).

4-hydroxybenzoate biosynthesis I (eukaryotes)
- L-tyrosine + 2-oxoglutarate ⇌ 3-(4-hydroxyphenyl)pyruvate + L-glutamate in the cytosol. aspartate aminotransferase, PLP-dependent, encoded by (ECIAI1_4285) or (ECIAI1_0969).

L-tyrosine degradation IV (to 4-methylphenol)
- L-tyrosine + 2-oxoglutarate ⇌ 3-(4-hydroxyphenyl)pyruvate + L-glutamate in the cytosol. aspartate aminotransferase, PLP-dependent, encoded by (ECIAI1_4285) or (ECIAI1_0969).

UDP-alpha-D-xylose biosynthesis
- UDP-α-D-glucuronate + H+ → UDP-α-D-xylose + CO2 in the cytosol. fused UDP-L-Ara4N formyltransferase; UDP-GlcA C-4'-decarboxylase, encoded by ECIAI1_2331.

teichuronic acid biosynthesis (B. subtilis 168)
- UDP-N-acetyl-α-D-glucosamine ⇌ UDP-N-acetyl-α-D-galactosamine in the cytosol. UDP-N-acetylglucosamine 4-epimerase (UDP-GlcNAc 4-epimerase), encoded by ECIAI1_2117.
- UDP-α-D-glucose + 2 NAD+ + H2O → UDP-α-D-glucuronate + 2 NADH + 3 H+ in the cytosol. UDP-glucose 6-dehydrogenase, encoded by ECIAI1_2108.

UDP-N-acetyl-D-galactosamine biosynthesis I
- UDP-N-acetyl-α-D-glucosamine ⇌ UDP-N-acetyl-α-D-galactosamine in the cytosol. UDP-N-acetylglucosamine 4-epimerase (UDP-GlcNAc 4-epimerase), encoded by ECIAI1_2117.

UDP-N-acetyl-alpha-D-mannosaminouronate biosynthesis
- UDP-N-acetyl-α-D-glucosamine ⇌ UDP-N-acetyl-α-D-mannosamine in the cytosol. UDP-N-acetyl glucosamine-2-epimerase, encoded by ECIAI1_3973.
- UDP-N-acetyl-α-D-mannosamine + 2 NAD+ + H2O → UDP-N-acetyl-α-D-mannosaminuronate + 2 NADH + 3 H+ in the cytosol. UDP-N-acetyl-D-mannosaminuronic acid dehydrogenase, encoded by ECIAI1_3974.

Escherichia coli serotype O:85/Salmonella enterica serotype O:17 O antigen biosynthesis
- UDP-N-acetyl-α-D-glucosamine ⇌ UDP-N-acetyl-α-D-mannosamine in the cytosol. UDP-N-acetyl glucosamine-2-epimerase, encoded by ECIAI1_3973.

poly(ribitol phosphate) wall teichoic acid biosynthesis I (B. subtilis)
- UDP-N-acetyl-α-D-glucosamine ⇌ UDP-N-acetyl-α-D-mannosamine in the cytosol. UDP-N-acetyl glucosamine-2-epimerase, encoded by ECIAI1_3973.

poly(3-O-beta-D-glucopyranosyl-N-acetylgalactosamine 1-phosphate) wall teichoic acid biosynthesis
- UDP-N-acetyl-α-D-glucosamine ⇌ UDP-N-acetyl-α-D-mannosamine in the cytosol. UDP-N-acetyl glucosamine-2-epimerase, encoded by ECIAI1_3973.

Escherichia coli serotype O:1B/Salmonella enterica serotype O:42 O antigen biosynthesis
- UDP-N-acetyl-α-D-glucosamine ⇌ UDP-N-acetyl-α-D-mannosamine in the cytosol. UDP-N-acetyl glucosamine-2-epimerase, encoded by ECIAI1_3973.

Salmonella enterica serotype O:54 O antigen biosynthesis
- UDP-N-acetyl-α-D-glucosamine ⇌ UDP-N-acetyl-α-D-mannosamine in the cytosol. UDP-N-acetyl glucosamine-2-epimerase, encoded by ECIAI1_3973.

poly(glycerol phosphate) wall teichoic acid biosynthesis
- UDP-N-acetyl-α-D-glucosamine ⇌ UDP-N-acetyl-α-D-mannosamine in the cytosol. UDP-N-acetyl glucosamine-2-epimerase, encoded by ECIAI1_3973.

poly(ribitol phosphate) wall teichoic acid biosynthesis II (S. aureus)
- UDP-N-acetyl-α-D-glucosamine ⇌ UDP-N-acetyl-α-D-mannosamine in the cytosol. UDP-N-acetyl glucosamine-2-epimerase, encoded by ECIAI1_3973.

mycolyl-arabinogalactan-peptidoglycan complex biosynthesis
- UDP-α-D-glucose ⇌ UDP-α-D-galactose in the cytosol. UDP-galactose-4-epimerase, encoded by (ECIAI1_2111) or (ECIAI1_0727).

UDP-alpha-D-galactose biosynthesis
- UDP-α-D-glucose ⇌ UDP-α-D-galactose in the cytosol. UDP-galactose-4-epimerase, encoded by (ECIAI1_2111) or (ECIAI1_0727).

colanic acid building blocks biosynthesis
- UDP-α-D-glucose ⇌ UDP-α-D-galactose in the cytosol. UDP-galactose-4-epimerase, encoded by (ECIAI1_2111) or (ECIAI1_0727).

superpathway of UDP-glucose-derived O-antigen building blocks biosynthesis
- UDP-α-D-glucose ⇌ UDP-α-D-galactose in the cytosol. UDP-galactose-4-epimerase, encoded by (ECIAI1_2111) or (ECIAI1_0727).

UDP-alpha-D-glucuronate biosynthesis (from UDP-glucose)
- UDP-α-D-glucose + 2 NAD+ + H2O → UDP-α-D-glucuronate + 2 NADH + 3 H+ in the cytosol. UDP-glucose 6-dehydrogenase, encoded by ECIAI1_2108.

pyrimidine nucleobases salvage I
- 5-phospho-α-D-ribose 1-diphosphate + uracil → diphosphate + UMP in the cytosol. uracil phosphoribosyltransferase, encoded by ECIAI1_2550.

allantoin degradation to glyoxylate II
- 2 H+ + H2O + (S)-ureidoglycolate → 2 ammonium + CO2 + glyoxylate in the cytosol. ureidoglycolate hydrolase, encoded by ECIAI1_0508.

allantoin degradation to glyoxylate III
- (S)-ureidoglycolate → urea + glyoxylate in the cytosol. ureidoglycolate hydrolase, encoded by ECIAI1_0508.

allantoin degradation to glyoxylate I
- (S)-ureidoglycolate → urea + glyoxylate in the cytosol. ureidoglycolate hydrolase, encoded by ECIAI1_0508.

heme b biosynthesis IV (Gram-positive bacteria)
- uroporphyrinogen-III + 4 H+ → coproporphyrinogen III + 4 CO2 in the cytosol. uroporphyrinogen decarboxylase, encoded by ECIAI1_4212.

xanthine and xanthosine salvage
- xanthosine + phosphate → xanthine + α-D-ribose-1-phosphate in the cytosol. purine-nucleoside phosphorylase, encoded by ECIAI1_4607.
- xanthine + 5-phospho-α-D-ribose 1-diphosphate → XMP + diphosphate in the cytosol. guanine-hypoxanthine phosphoribosyltransferase, encoded by ECIAI1_0277.

D-xylose degradation I
- D-xylose ⇌ D-xylulose in the cytosol. D-xylose isomerase, encoded by ECIAI1_3730.
- D-xylulose + ATP → H+ + D-xylulose 5-phosphate + ADP in the cytosol. xylulokinase, encoded by ECIAI1_3729.

D-arabitol degradation
- D-xylulose + ATP → H+ + D-xylulose 5-phosphate + ADP in the cytosol. xylulokinase, encoded by ECIAI1_3729.

xylitol degradation
- D-xylulose + ATP → H+ + D-xylulose 5-phosphate + ADP in the cytosol. xylulokinase, encoded by ECIAI1_3729.